AGORA2 Klebsiella pneumoniae VAKPC269, a genome-scale metabolic model of Klebsiella pneumoniae VAKPC269: subsystems with one or two reactions
Reactions are grouped by the subsystem they have in other AGORA2 strains.

Biosynthesis of 12-, 14- and 16-membered macrolides
1. 10-deoxymethymycin,reduced ferredoxin:oxygen oxidoreductase (methymycin-forming)
   10-Deoxymethymycin + H+ + NADPH + O2 -> H2O + Methymycin + NADP+  (cytoplasm)
   Genes: WP_004151384.1
2. 10-deoxymethymycin,reduced ferredoxin:oxygen oxidoreductase (neomethymycin-forming)
   10-Deoxymethymycin + H+ + NADPH + O2 -> H2O + NADP+ + Neomethymycin  (cytoplasm)
   Genes: WP_004151384.1

Polycyclic aromatic hydrocarbon degradation
1. Salicylate hydroxylase (EC 1.14.13.1)
   1-Hydroxy-2-naphthoate + 2 H+ + NADH + O2 -> 1,2-Naphthalenediol + CO2 + H2O + NAD+  (cytoplasm)
   Genes: HK43_RS03085
2. salicylate,NADH:oxygen oxidoreductase (1-hydroxylating, decarboxylating), EC 1.14.13.1
   H+ + NADH + O2 + Salicylic acid, o-Hydroxybenzoic acid -> Catechol + CO2 + H2O + NAD+  (cytoplasm)
   Genes: HK43_RS03085

Toluene degradation
1. (3S)-3-Hydroxyacyl-CoA:NAD+ oxidoreductase
   (Hydroxymethylphenyl)succinyl-CoA + NAD+ <-> Benzoylsuccinyl-CoA + H+ + NADH  (cytoplasm)
   Genes: HK43_RS19545 or HK43_RS08475 or WP_071526697.1 or HK43_RS00385
2. 4-Carboxymethyl-4-methylbut-2-en-1,4-olide methylmutase
   4-Methylmuconolactone <-> 3-Methylmuconolactone  (cytoplasm)
   Genes: WP_004151322.1

Carbon fixation pathways in prokaryotes
1. 3-Hydroxypropionyl-CoA hydro-lyase
   3-hydroxypropanoyl-CoA(4-) <-> H2O + acryloyl-CoA(4-)  (cytoplasm)
   Genes: HK43_RS19545 or HK43_RS00385 or WP_002911425.1 or HK43_RS13295

alpha-Linolenic acid metabolism
1. 8-[(1R,2R)-3-oxo-2-{(Z)-pent-2-enyl}cyclopentyl]octanoate:NADP+ 4-oxidoreductase
   8-[(1R,2R)-3-Oxo-2-{(Z)-pent-2-enyl}cyclopentyl]octanoate + NADP+ <-> 9(S),13(S)-12-Oxo-PDA + H+ + NADPH  (cytoplasm)
   Genes: WP_002902287.1

Tropane, piperidine and pyridine alkaloid biosynthesis
1. 2-Aminoadipate 6-semialdehyde, EC 1.2.1.31, 1.4.1.18
   L-allysine -> H2O + H+ + 1-piperideine-6-carboxylate  (cytoplasm)
   Genes: HK43_RS06510

Glycine, serine and threonine metabolism
1. 2-Aminobut-2-enoate aminohydrolase (spontaneous)
   2-Aminobut-2-enoate + H2O <-> 2-Oxobutanoate + Ammonium  (cytoplasm)
   Genes: HK43_RS13565

Phosphonate and phosphinate metabolism
1. 2 aminoethylphosphonate pyruvate transaminase, EC 2.6.1.37
   (2-Aminoethyl)phosphonate + Pyruvate -> L-alanine + Phosphonoacetaldehyde  (cytoplasm)
   Genes: HK43_RS21370

Ether lipid metabolism
1. Acyl-CoA:1-O-alk-1-enyl-glycero-3-phosphocholine 2-O-acyltransferase
   Acyl coenzyme A + 1-Alkenylglycerophosphocholine <-> Choline plasmalogen + CoA + H+  (cytoplasm)
   Genes: WP_002922462.1

Stilbene, coumarine and lignin synthesis
1. Beta-D-Glucosyl-2-Coumarinate Glucohydrolase, EC 3.2.1.21
   cis-beta-D-Glucosyl-2-hydroxycinnamate + H2O -> cis-2-coumarate + D-glucose + H+  (cytoplasm)
   Genes: HK43_RS06190

Atrazine degradation
1. biuret amidohydrolase
   Biuret + H2O <-> Allophanate + Ammonium  (cytoplasm)
   Genes: HK43_RS21995 or WP_002919144.1
2. Biuret amidohydrolase
   Biuret + H2O + H+ <-> CO2 + Ammonium + Urea  (cytoplasm)
   Genes: HK43_RS21995 or WP_002919144.1

Transport, extracellular
1. Benzamide diffusion extracellular to periplasm
   Benzamide [extracellular] <-> Benzamide [periplasm]

C5-branched dibasic acid metabolism
1. (3S)-citryl-CoA oxaloacetate-lyase (acetyl-CoA-forming)
   (3S)-Citryl-CoA <-> Acetyl-CoA + H+ + Oxaloacetate  (cytoplasm)
   Genes: WP_002900669.1 or HK43_RS23805

Oxidative phosphorylation
1. Cytochrome c peroxidase, EC 1.11.1.5
   2 Ferrocytochrome C + Hydrogen peroxide + 2 H+ -> 2 Ferricytochrome c + 2 H2O  (cytoplasm)
   Genes: WP_002904972.1
2. Inorganic Diphosphatase, EC 3.6.1.1
   H2O + Diphosphate -> H+ + 2 phosphate  (cytoplasm)
   Genes: HK43_RS25400 or WP_002886766.1 or WP_002916848.1

Cyanoamino acid metabolism
1. Cyanoglycoside glucohydrolase
   Cyanoglucoside + H2O <-> Cyanohydrin + D-glucose  (cytoplasm)
   Genes: HK43_RS06190
2. (Z)-phenylacetaldehyde-oxime hydro-lyase
   (Z)-Phenylacetaldehyde oxime <-> Benzyl cyanide + H2O  (cytoplasm)
   Genes: HK43_RS02045 or WP_002910887.1 or HK43_RS13000 or WP_002884943.1

Biosynthesis of siderophore group nonribosomal peptides
1. isochorismatase, EC 3.3.2.1
   H2O + Isochorismate -> 2,3-Dihydro-2,3-dihydroxybenzoate + Pyruvate  (cytoplasm)
   Genes: HK43_RS22950 or WP_002893884.1 or HK43_RS04620 or WP_002890202.1
2. 2,3-dihydro-2,3-dihydroxybenzoate dehydrogenase, EC 1.3.1.28
   2,3-Dihydro-2,3-dihydroxybenzoate + NAD+ <-> 2,3-Dihydroxybenzoate + H+ + NADH  (cytoplasm)
   Genes: HK43_RS22955

Nicotine degradation
1. 2,6-dihydroxypseudooxynicotine hydrolase
   2,6-Dihydroxypseudooxynicotine + H2O <-> 2,6-Dihydroxypyridine + 4-Methylaminobutyrate + H+  (cytoplasm)
   Genes: HK43_RS17725
2. 2,3-Dimethylmalate pyruvate-lyase
   2,3-Dimethylmalate <-> Propionate + Pyruvate  (cytoplasm)
   Genes: WP_002913098.1

Diterpenoid biosynthesis
1. (Gibberellin-9),2-oxoglutarate:oxygen oxidoreductase (3beta-hydroxylating)
   2-Oxoglutarate + Gibberellin A9 + O2 <-> CO2 + Gibberellin A4 + Succinate  (cytoplasm)
   Genes: WP_002890197.1
2. (Gibberellin-20),2-oxoglutarate:oxygen oxidoreductase (3beta-hydroxylating)
   2-Oxoglutarate + Gibberellin 20 + O2 -> CO2 + Gibberellin 1 + Succinate  (cytoplasm)
   Genes: WP_002890197.1

Heparan sulfate degradation
1. B-galactosidase (Lactulose)
   H2O + Lactulose -> D-Fructose + D-Galactose  (cytoplasm)
   Genes: 1284826.3.4153_16.peg or 1284826.3.5150_12.peg

tRNA Charging
1. glutamyl-tRNA reductase, EC 1.2.1.70
   L-Glutamyl-tRNA(Glu) + H+ + NADPH -> L-Glutamate 1-semialdehyde + NADP+ + tRNA (Glu)  (cytoplasm)
   Genes: WP_002910404.1 or HK43_RS20350
2. Glutamyl-tRNA synthetase, EC 6.1.1.17
   ATP + L-glutamate + tRNA (Glu) -> AMP + L-Glutamyl-tRNA(Glu) + Diphosphate  (cytoplasm)
   Genes: HK43_RS00245

Inorganic ion metabolism
1. Hg:NADP+ oxidoreductase
   Mercury + NADP+ <-> H+ + Hg2+ + NADPH  (cytoplasm)
   Genes: HK43_RS17600

Xylene degradation
1. 2-Hydroxy-6-oxo-7-methylocta-2,4-dienoate acylhydrolase
   2-Hydroxy-6-oxo-7-methylocta-2,4-dienoate + H2O <-> H+ + Isobutyrate, 2-Methylpropanoate + 2-Oxopent-4-enoate  (cytoplasm)
   Genes: HK43_RS17725
2. 2-hydroxymuconic semi-aldehyde (m-xylene)
   Acetate + H+ + 2-Oxopent-4-enoate <-> 2-Hydroxy-6-oxo-hept-2,4-dienoate + H2O  (cytoplasm)
   Genes: HK43_RS17725

Glycosphingolipid metabolism
1. Beta-Galactosidase, EC 3.2.1.23
   gibberellin A1(1-) + H2O -> GA2 + D-Galactose  (cytoplasm)
   Genes: HK43_RS05195 or HK43_RS00215 or WP_002892001.1

Arachidonic acid metabolism
1. Glutathione Peroxidase, EC 1.11.1.9
   5(S)-HPETE(1-) + 2 Reduced glutathione -> 5(S)-HETE + Oxidized glutathione + H2O  (cytoplasm)
   Genes: WP_002901230.1 or WP_002909084.1 or HK43_RS21115

Histone phosphorylation
1. [Protein]-L-serine epimerase
   Protein serine <-> [Protein]-D-serine  (cytoplasm)
   Genes: WP_002883026.1 or HK43_RS09460
2. ATP:protein-L-histidine N(pi)-phosphotransferase
   ATP + Protein histidine -> ADP + H+ + Protein N-pros-phosphohistidine  (cytoplasm)
   Genes: WP_002913195.1 or HK43_RS12915 or HK43_RS02460

Limonene and pinene degradation
1. cis-2-Methyl-5-isopropylhexa-2,5-dienal dehydrogenase
   cis-2-Methyl-5-isopropylhexa-2,5-dienal + H2O + NAD+ <-> cis-2-Methyl-5-isopropylhexa-2,5-dienoic acid + 2 H+ + NADH  (cytoplasm)
   Genes: WP_002920570.1 or WP_002913227.1 or HK43_RS15890 or HK43_RS18975 or WP_004884666.1
2. trans-2-Methyl-5-isopropylhexa-2,5-dienal dehydrogenase
   H2O + NAD+ + trans-2-Methyl-5-isopropylhexa-2,5-dienal <-> 2 H+ + NADH + trans-2-Methyl-5-isopropylhexa-2,5-dienoic acid  (cytoplasm)
   Genes: WP_004884666.1 or WP_002913227.1 or WP_002920570.1 or HK43_RS15890 or HK43_RS18975

Primary amine metabolism
1. N-Methyl-2-oxoglutaramate methylamidohydrolase
   H2O + N-Methyl-2-oxoglutaramate <-> 2-Oxoglutarate + methylammonium  (cytoplasm)
   Genes: WP_004151874.1

D-Arginine and D-ornithine metabolism
1. Ornithine racemase
   Ornithine <-> D-ornithinium(1+)  (cytoplasm)
   Genes: HK43_RS19545 or HK43_RS00385

Oxalate metabolism
1. Oxalate:CoA ligase (AMP-forming), EC 6.2.1.8
   ATP + CoA + H+ + oxalate(2-) <-> AMP + oxalyl-CoA + Diphosphate  (cytoplasm)
   Genes: HK43_RS17695

Aminophosphonate metabolism
1. phosphonoacetaldehyde hydrolase, EC 3.11.1.1
   H2O + Phosphonoacetaldehyde -> Acetaldehyde + phosphate  (cytoplasm)
   Genes: HK43_RS21375 or WP_002923203.1

CoA catabolism
1. (R)-Pantetheine Amidohydrolase, EC 3.5.1.92
   H2O + pantetheine -> cysteaminium + (R)-Pantothenate  (cytoplasm)
   Genes: HK43_RS07400 or WP_002903056.1 or WP_002901538.1 or HK43_RS05690
2. ATP:Pantothenate 4-Phosphotransferase, EC 2.7.1.33
   N-[(R)-pantothenoyl]-L-cysteinate + ATP <-> N-((R)-4-Phosphopantothenoyl)-L-cysteine + ADP + H+  (cytoplasm)
   Genes: HK43_RS15480

Lipoate metabolism
1. RE1944, EC 2.3.1.65
   ATP + Lipoate <-> lipoyl-AMP(1-) + Diphosphate  (cytoplasm)
   Genes: HK43_RS16710 or HK43_RS16715 or HK43_RS25060

Phosphatidylinositol phosphate metabolism
1. RE3270C
   H2O + 1-phosphatidyl-1D-myo-inositol 3-phosphate(3-) <-> 1-phosphatidyl-1D-myo-inositol(1-) + phosphate  (cytoplasm)
   Genes: WP_004140335.1

Carbon fixation in photosynthetic organisms
1. Sedoheptulose 1,7-bisphosphate 1-phosphohydrolase
   H2O + Sedoheptulose 1,7-bisphosphate -> phosphate + Sedoheptulose 7-phosphate  (cytoplasm)
   Genes: HK43_RS08320

Isoquinoline alkaloid biosynthesis
1. S-Adenosyl-L-methionine:unsaturated-phospholipid methyltransferase
   S-Adenosyl-L-methionine + Phospholipid olefinic fatty acid <-> S-Adenosyl-L-homocysteine + H+ + Phospholipid methylene fatty acid  (cytoplasm)
   Genes: HK43_RS19485

Bile acid synthesis
1. Alcohol Dehydrogenase Bile Acid Biosynthesis
   NAD+ + 5beta-cholestane-3alpha,7alpha,26-triol <-> H+ + NADH + 3alpha,7alpha-dihydroxy-5beta-cholestan-26-al  (cytoplasm)
   Genes: WP_002886990.1 or WP_002901714.1 or HK43_RS15145 or WP_004151585.1 or WP_002901258.1 or HK43_RS0126825 or HK43_RS00080 or HK43_RS09755 or WP_004151427.1 or HK43_RS20955 or WP_004151164.1 or HK43_RS00450 or WP_002904422.1